iXL608_Methylocystis bryophila (xinlia/GEM_iXL608): Phenylalanine metabolism
Organism: Methylocystis bryophila
4 reactions and 4 genes.
The model file names no subsystems; reactions are grouped by the subsystem or pathway that their identifiers have in BiGG, VMH, KEGG or MetaCyc, so a group may be only a fragment of its pathway.

1. L-Metanephrine:Oxygen Oxidoreductase (Deaminating) (Flavin-Containing) (HMR_6747)
   Metanephrine + H2O + O2 => 3-Methoxy-4-hydroxyphenylglycolaldehyde + Hydrogen peroxide + Methylamine  (cytosol)
   Genes: DSM21852_02090 or DSM21852_32740

2. L-Phenylalanine carboxy-lyase (PHYCBOXL), EC 4.1.1.28, 4.1.1.53
   H+ + L-Phenylalanine => CO2 + Phenethylamine  (cytosol)
   Genes: DSM21852_33560

3. Phenethylamine oxidase (PEAMNO), EC 1.4.3.21, 1.4.3.22, 1.4.3.4, 1.4.3.6
   Phenethylamine + H2O + O2 => Phenylacetaldehyde + Hydrogen peroxide + Ammonium  (cytosol)
   Genes: DSM21852_02090 or DSM21852_32740

4. Phenylpyruvate:oxygen oxidoreductase (hydroxylating,decarboxylating) (PPOR), EC 1.13.11.27
   O2 + Phenylpyruvate => 2-Hydroxyphenylacetate + CO2  (cytosol)
   Genes: DSM21852_18200

Genes: DSM21852_02090, DSM21852_32740, DSM21852_33560, DSM21852_18200